Citrate cycle (TCA cycle) in an organism or community that the file does not name
Subsystem of 1496.6006.PATRIC.KEGGprot.bhi (csbl/cdifficile_diet_interactions), a genome-scale metabolic model of an organism or community that the file does not name. It holds 5 reactions and 5 genes.
The model file names no subsystems; reactions are grouped by the subsystem or pathway that their identifiers have in BiGG, VMH, KEGG or MetaCyc, so a group may be only a fragment of its pathway.
Gene identifiers with a prefix, such as abae:CL176_02520, appear to be sequence matches in KEGG and can belong to other species.

1. Complex_II, EC 1.3.5.1
   Succinate + Q <-> QH2 + Fumarate  (cytosol)
   Genes: abae:CL176_02520

2. Fumarate Hydratase, EC 4.2.1.2
   L-Malate <-> H2O + Fumarate  (cytosol)
   Genes: cdf:CD630_10030 or cdf:CD630_10040

3. Aconitate Hydratase, EC 4.2.1.3, 4.2.1.4
   Citrate <-> H2O + cis-Aconitate  (cytosol)
   Genes: cdf:CD630_08330

4. Aconitate Hydratase, Cytoplasmic, Putative / Citrate Hydro-Lyase/Aconitase, Putative, EC 4.2.1.3
   cis-Aconitate + H2O <-> Isocitrate  (cytosol)
   Genes: cdf:CD630_08330

5. Pyruvic Carboxylase, EC 6.4.1.1
   ATP + Pyruvate + H2CO3 -> ADP + Phosphate + Oxaloacetate + H+  (cytosol)
   Genes: cdf:CD630_00210

Genes: abae:CL176_02520, cdf:CD630_08330, cdf:CD630_00210, cdf:CD630_10030, cdf:CD630_10040